1867846.3 (emmamglass/ProbioticsAndWomensHealth): Valine, leucine and isoleucine degradation
Organism: Legionella clemsonensis
21 reactions and 23 genes.
The model file names no subsystems; reactions are grouped by the subsystem or pathway that their identifiers have in BiGG, VMH, KEGG or MetaCyc, so a group may be only a fragment of its pathway.
The model names genes by KEGG entries, such as apac:S7S_05705. These are probably homologs, not this organism's own genes.

- 2-methyl-3-hydroxy-butyryl-CoA + NAD ⇌ 2-Methylacetoacetyl-CoA + NADH + H+ in the cytosol. (2S,3S)-3-hydroxy-2-methylbutanoyl-CoA:NAD+ oxidoreductase (EC 1.1.1.178, 1.1.1.35), encoded by apac:S7S_05705 or lcd:clem_07190.
- CoA + 2-Methylacetoacetyl-CoA ⇌ Acetyl-CoA + Propionyl-CoA in the cytosol. Acetyl-Coa C-Acyltransferase (EC 2.3.1.16, 2.3.1.9), encoded by lcd:clem_06090.
- NAD + CoA + (2S)-2-methyl-3-oxopropanoate ⇌ NADH + CO2 + Propionyl-CoA in the cytosol. Methylmalonate-Semialdehyde Dehydrogenase (Acylating) (EC 1.2.1.27), encoded by lcd:clem_13755.
- L-3-Amino-isobutyrate + 2-Oxoglutarate ⇌ 3-Oxo-2-methylpropanoate + L-Glutamate in the cytosol. L-3-Amino-isobutanoate:2-oxoglutarate aminotransferase (EC 2.6.1.22), encoded by lcd:clem_13890.
- 2-Oxoglutarate + L-Valine ⇌ L-Glutamate + 3-Methyl-2-oxobutanoate in the cytosol. Valine Transaminase (EC 2.6.1.42, 2.6.1.6), encoded by lcd:clem_06680.
- 2-Oxoglutarate + L-Isoleucine ⇌ L-Glutamate + 3MOP in the cytosol. Isoleucine Transaminase (EC 2.6.1.42), encoded by lcd:clem_06680.
- 2-Oxoglutarate + L-Leucine ⇌ L-Glutamate + 4MOP in the cytosol. BRANCHED-CHAINAMINOTRANSFERLEU-RXN (EC 2.6.1.42, 2.6.1.6, 2.6.1.67), encoded by lcd:clem_06680.
- L-Leucine + H2O + NAD ⇌ 4MOP + NADH + NH3 + H+ in the cytosol. L-leucine:NAD+ oxidoreductase(deaminating) (EC 1.4.1.9), encoded by blas:BSY18_22 or lcd:clem_09705.
- TPP + H+ + 4MOP ⇌ 3-Methyl-1-hydroxybutyl-TPP + CO2 in the cytosol. 3-methyl-2-oxobutanoate dehydrogenase, 4-Methyl-2-oxopentanoate transforming (EC 1.2.4.4), encoded by ara:Arad_3395 or sta:STHERM_c19760 or lcd:clem_02070.
- TPP + H+ + 3MOP ⇌ 2-Methyl-1-hydroxybutyl-TPP + CO2 in the cytosol. 3-methyl-2-oxobutanoate dehydrogenase, 3-Methyl-2-oxopentanoate transforming (EC 1.2.4.4), encoded by ara:Arad_3395 or sta:STHERM_c19760 or lcd:clem_02070.
- L-Valine + H2O + NAD ⇌ 3-Methyl-2-oxobutanoate + NADH + NH3 + H+ in the cytosol. L-Valine:NAD+ oxidoreductase(deaminating) (EC 1.4.1.-, 1.4.1.23, 1.4.1.9), encoded by blas:BSY18_22 or lcd:clem_09705.
- TPP + H+ + 3-Methyl-2-oxobutanoate ⇌ CO2 + 2-Methyl-1-hydroxypropyl-TPP in the cytosol. 3-methyl-2-oxobutanoate dehydrogenase (EC 1.2.4.4), encoded by ara:Arad_3395 or sta:STHERM_c19760 or lcd:clem_02070.
- 2-Methyl-1-hydroxypropyl-TPP + Lipoamide ⇌ TPP + S-(2-Methylpropionyl)-dihydrolipoamide in the cytosol. 3-methyl-2-oxobutanoate dehydrogenase, 2-Methyl-1-hydroxypropyl-ThPP transforming (EC 1.2.4.4), encoded by ara:Arad_3395 or sta:STHERM_c19760 or lcd:clem_02070.
- H2O + NAD + 3-Oxo-2-methylpropanoate ⇌ Methylmalonate + NADH + 2 H+ in the cytosol. (S)-Methylmalonate semialdehyde:NAD+ oxidoreductase (EC 1.2.1.3), encoded by lcd:clem_06080 or bxe:Bxe_A0172.
- FAD + Isovaleryl-CoA ⇌ FADH2 + Dimethylacryloyl-CoA in the cytosol. Isovaleryl-Coa Dehydrogenase (EC 1.3.8.4, 1.3.99.10, 1.3.99.3), encoded by lcd:clem_10980 or lcd:clem_00090.
- Dimethylacryloyl-CoA + ATP + H2CO3 → 3-Methylglutaconyl-CoA + ADP + Phosphate + H+ in the cytosol. Beta-Methylcrotonyl-Coa Carboxylase (EC 6.4.1.4), encoded by lcd:clem_11005 or lcd:clem_10995.
- HMG-CoA ⇌ H2O + 3-Methylglutaconyl-CoA in the cytosol. Methylglutaconyl-Coa Hydratase (EC 4.2.1.18), encoded by lcd:clem_11000.
- H2O + Dimethylacryloyl-CoA ⇌ 3-Hydroxyisovaleryl-CoA in the cytosol. Enoyl-Coa Hydratase, 3-Hydroxyisovaleryl-Coa Forming (EC 4.2.1.17), encoded by mcht:MCHIJ_42380 or lcd:clem_08785 or lcd:clem_07190 or dex:HWD60_13890.
- (2R)-3-hydroxy-2-methylpropanoate + NAD ⇌ (2S)-2-methyl-3-oxopropanoate + NADH + H+ in the cytosol. 3-Hydroxy-2-methylpropanoate:NAD+ oxidoreductase (EC 1.1.1.31, 1.1.1.35), encoded by tbi:Tbis_2099 or lcd:clem_07190 or lcd:clem_13750.
- Methacrylyl-CoA + H2O ⇌ (S)-3-Hydroxyisobutyryl-CoA in the cytosol. (S)-3-Hydroxyisobutyryl-CoA hydro-lyase (EC 4.2.1.17), encoded by mcht:MCHIJ_42380 or lcd:clem_08785 or lcd:clem_07190 or dex:HWD60_13890.
- 2-methyl-3-hydroxy-butyryl-CoA ⇌ Tiglyl-CoA + H2O in the cytosol. Unsaturated Acyl-Coa Hydratase (EC 4.2.1.17), encoded by mcht:MCHIJ_42380 or lcd:clem_08785 or lcd:clem_07190 or dex:HWD60_13890.